One subsystem of Latilactobacillus_curvatus_ELA204096__testmultiplegenomes.RAST.fbamodel (TheMEMOLab/SalmonMicrobialGenomeAtlas_SMGA), a genome-scale metabolic model of Latilactobacillus curvatus: 3 reactions and 4 genes.
The model file names no subsystems; reactions are grouped by the subsystem or pathway that their identifiers have in BiGG, VMH, KEGG or MetaCyc, so a group may be only a fragment of its pathway.

1. 2 5 Diaminopyrimidine nucleoside triphosphate mutase, EC 3.5.4.16
   2,5-Diaminopyrimidine nucleoside triphosphate <-> 2,5-Diamino-6-(5'-triphosphoryl-3',4'-trihydroxy-2'-oxopentyl)- amino-4-oxopyrimidine  (cytosol_0)
   Genes: Latilactobacillus_curvatus_ELA204096__testmultiplegenomes.RAST.CDS.641 or Latilactobacillus_curvatus_ELA204096__testmultiplegenomes.RAST.CDS.640

2. 2 Amino 4 hydroxy 6 erythro 1 2 3 trihydroxypropyl dihydropteridine triphosphate hydrolase, EC 3.5.4.16
   2,5-Diamino-6-(5'-triphosphoryl-3',4'-trihydroxy-2'-oxopentyl)- amino-4-oxopyrimidine -> H2O + 7,8-Dihydroneopterin 3'-triphosphate  (cytosol_0)
   Genes: Latilactobacillus_curvatus_ELA204096__testmultiplegenomes.RAST.CDS.1474

3. 7,8-dihydropteroate:L-glutamate ligase (ADP-forming), EC 6.3.2.12, 6.3.2.17
   ATP + L-Glutamate + Dihydropteroate -> ADP + Phosphate + H+ + Dihydrofolate  (cytosol_0)
   Genes: Latilactobacillus_curvatus_ELA204096__testmultiplegenomes.RAST.CDS.1437 and Latilactobacillus_curvatus_ELA204096__testmultiplegenomes.RAST.CDS.1437

Genes: Latilactobacillus_curvatus_ELA204096__testmultiplegenomes.RAST.CDS.1474, Latilactobacillus_curvatus_ELA204096__testmultiplegenomes.RAST.CDS.641, Latilactobacillus_curvatus_ELA204096__testmultiplegenomes.RAST.CDS.640, Latilactobacillus_curvatus_ELA204096__testmultiplegenomes.RAST.CDS.1437

Subsystem: Folate biosynthesis